The Consensus Genome-Scale Metabolic Model of Yeast (hongzhonglu/digital_cell_course): Purine metabolism
Organism: Saccharomyces cerevisiae S288C
65 reactions and 40 genes.

1. adenylate cyclase (r_0147), EC 4.6.1.1
   ATP => 3',5'-cyclic AMP + diphosphate  (cytoplasm)
   Genes: CYR1

2. 3',5'-cyclic-nucleotide phosphodiesterase (r_0033), EC 3.1.4.17, 3.1.4.53
   3',5'-cyclic AMP + H2O => AMP + H+  (cytoplasm)
   Genes: PDE1 or PDE2

3. adenylate kinase (r_0148), EC 2.7.4.3
   AMP + ATP => 2 ADP  (cytoplasm)
   Genes: FAP7 or ADK1

4. ATP adenylyltransferase (r_0222), EC 2.7.7.5, 2.7.7.53
   ADP + ATP + H+ => P(1),P(4)-bis(5'-adenosyl) tetraphosphate + phosphate  (cytoplasm)
   Genes: APA2

5. ATP adenylyltransferase (r_0223), EC 2.7.7.5, 2.7.7.53
   ADP + GTP + H+ => P1-(5'-adenosyl),P4-(5'-guanosyl) tetraphosphate + phosphate  (cytoplasm)
   Genes: APA1

6. ATP adenylyltransferase (r_0224), EC 2.7.7.5, 2.7.7.53
   GDP + GTP + H+ => P(1),P(4)-bis(5'-guanosyl) tetraphosphate + phosphate  (cytoplasm)
   Genes: APA1

7. nucleoside diphosphate kinase (r_0800), EC 2.7.4.6
   ATP + GDP => ADP + GTP  (cytoplasm)
   Genes: YNK1

8. nucleoside triphosphatase (r_0804), EC 3.6.1.5
   GTP + H2O => GDP + H+ + phosphate  (cytoplasm)
   Genes: FUN12 or DNM1 or YND1
   Evidence: PMID 10409709

9. phosphoribosylpyrophosphate amidotransferase (r_0915), EC 2.4.2.14
   H2O + L-glutamine + PRPP => 5-phosphoribosylamine + diphosphate + L-glutamate  (cytoplasm)
   Genes: ADE4

10. phosphoribosylglycinamidine synthetase (r_0914), EC 6.3.3.1, 6.3.4.13
   5-phosphoribosylamine + ATP + L-glycine => 5-phospho-ribosyl-glycineamide + ADP + H+ + phosphate  (cytoplasm)
   Genes: ADE57

11. glycinamide ribotide transformylase (r_0499), EC 2.1.2.2
   10-formyl-THF + 5-phospho-ribosyl-glycineamide => 5'-phosphoribosyl-N-formylglycineamide + H+ + THF  (cytoplasm)
   Genes: ADE8

12. 5'-phosphoribosylformyl glycinamidine synthetase (r_0079), EC 6.3.5.3
   5'-phosphoribosyl-N-formylglycineamide + ATP + H2O + L-glutamine => 5'-phosphoribosyl-N-formylglycineamidine + ADP + H+ + L-glutamate + phosphate  (cytoplasm)
   Genes: ADE6

13. phopshoribosylaminoimidazole synthetase (r_0855), EC 6.3.3.1, 6.3.4.13
   5'-phosphoribosyl-N-formylglycineamidine + ATP => 5'-phosphoribosyl-5-aminoimidazole + ADP + H+ + phosphate  (cytoplasm)
   Genes: ADE57
   Note: MetaNetX ID curated (PR #220) | alternative MetaNetX ID MNXR108734 (PR #220) | model.S(601,678) curated (PR #222)

14. phosphoribosylaminoimidazole-carboxylase (r_0911), EC 4.1.1.21
   5'-phosphoribosyl-5-aminoimidazole + CO2 => H+ + phosphoribosyl-carboxy-aminoimidazole  (cytoplasm)
   Genes: ADE2
   Note: alternative MetaNetX ID MNXR136160 (PR #220) | KEGG ID curated (PR #220) | alternative KEGG ID "R07404, R7405" (PR #220) | model.S(288,700) curated (PR #222) | model.S(324,700) curated (PR #222) | model.S(610,700) curated (PR #222) | model.S(1035,700) curated (PR #222)

15. phosphoribosyl amino imidazolesuccinocarbozamide synthetase (r_0908), EC 6.3.2.6
   ATP + L-aspartate + phosphoribosyl-carboxy-aminoimidazole => 5'-phosphoribosyl-4-(N-succinocarboxamide)-5-aminoimidazole + ADP + 2 H+ + phosphate  (cytoplasm)
   Genes: ADE1
   Note: model.S(601,697) curated (PR #222)

16. adenylosuccinate lyase (AICAR) (r_0151), EC 4.3.2.2
   5'-phosphoribosyl-4-(N-succinocarboxamide)-5-aminoimidazole => AICAR + fumarate  (cytoplasm)
   Genes: ADE13

17. phosphoribosylaminoimidazolecarboxamide formyltransferase (r_0912), EC 2.1.2.3, 3.5.4.10
   10-formyl-THF + AICAR <=> phosphoribosyl-formamido-carboxamide + THF  (cytoplasm)
   Genes: ADE16 or ADE17

18. inosine monophosphate cyclohydrolase (r_0570), EC 2.1.2.3, 3.5.4.10
   phosphoribosyl-formamido-carboxamide <=> H2O + IMP  (cytoplasm)
   Genes: ADE16 or ADE17

19. adenylosuccinate synthase (r_0153), EC 6.3.4.4
   GTP + IMP + L-aspartate => adenylo-succinate + GDP + 2 H+ + phosphate  (cytoplasm)
   Genes: ADE12

20. adenylosuccinate lyase (r_0152), EC 4.3.2.2
   adenylo-succinate <=> AMP + fumarate  (cytoplasm)
   Genes: ADE13

21. IMP dehydrogenase (r_0565), EC 1.1.1.205
   H2O + IMP + NAD => H+ + NADH + xanthosine-5-phosphate  (cytoplasm)
   Genes: IMD2 or IMD3 or IMD4
   Evidence: PMID 11003640

22. GMP synthase (r_0514), EC 6.3.5.2
   ATP + H2O + L-glutamine + xanthosine-5-phosphate => AMP + diphosphate + GMP + 2 H+ + L-glutamate  (cytoplasm)
   Genes: GUA1

23. guanylate kinase (r_0528), EC 2.7.4.8
   ATP + GMP => ADP + GDP  (cytoplasm)
   Genes: GUK1

24. guanylate kinase (GMP:dATP) (r_0529), EC 2.7.4.8
   dATP + GMP <=> dADP + GDP  (cytoplasm)
   Genes: GUK1

25. nucleoside diphosphate kinase (r_0796), EC 2.7.4.6
   ATP + dADP => ADP + dATP  (cytoplasm)
   Genes: YNK1

26. dATP deamination (r_1723)
   dATP + H+ + H2O => ammonium + dITP  (cytoplasm)

27. nucleoside diphosphate kinase (r_0802), EC 2.7.4.6
   ATP + dIDP <=> ADP + dITP  (cytoplasm)
   Genes: YNK1

28. Inosine triphosphate pyrophosphatase (ITPase) (Inosine triphosphatase) (EC 3.6.1.9) (Hydroxylaminopurine sensitivity protein 1) (Non-canonical purine NTP pyrophosphatase) (Non-standard purine NTP pyrophosphatase) (Nucleoside-triphosphate diphosphatase) (Nucleoside-triphosphate pyrophosphatase) (NTPase) (r_4266)
   dATP + H2O => dAMP + diphosphate + H+  (cytoplasm)
   Genes: HAM1
   Note: added after new annotation (PR #142)

29. deoxyadenylate kinase (r_1729)
   ATP + dAMP <=> ADP + dADP  (cytoplasm)
   Genes: FAP7

30. dADP deamination (r_1725)
   dADP + H+ + H2O => ammonium + dIDP  (cytoplasm)

31. Endopolyphosphatase (EC 3.6.1.10) (Deoxyadenosine triphosphate phosphohydrolase) (dATP phosphohydrolase) (EC 3.6.1.-) (Exopolyphosphatase) (EC 3.6.1.11) (Phosphate metabolism protein 5) (r_4335)
   dATP + H2O => dADP + H+ + phosphate  (cytoplasm)
   Genes: PPN1
   Note: added after new annotation (PR #142)

32. 5'-nucleotidase (XMP) (r_1620)
   H2O + xanthosine-5-phosphate => phosphate + xanthosine  (cytoplasm)

33. ribonucleoside-triphosphate reductase (ATP) (r_0970)
   ATP + H+ + TRX1 => dATP + H2O + TRX1 disulphide  (cytoplasm)
   Genes: TRX2
   Note: alternative MetaNetX ID MNXR137376 (PR #220) | model.S(601,741) curated (PR #222)

34. ribonucleoside-triphosphate reductase (GTP) (r_0972)
   GTP + H+ + TRX1 => dGTP + H2O + TRX1 disulphide  (cytoplasm)
   Genes: TRX2
   Note: alternative MetaNetX ID MNXR137377 (PR #220) | model.S(601,743) curated (PR #222)

35. nucleoside-triphosphatase (dGTP) (r_1975)
   dGTP + H2O => dGDP + H+ + phosphate  (cytoplasm)

36. deoxyguanylate kinase (dGMP:ATP) (r_0330), EC 2.7.4.8
   ATP + dGMP <=> ADP + dGDP  (cytoplasm)
   Genes: GUK1

37. nucleoside diphosphate kinase (r_0798), EC 2.7.4.6
   ATP + dGDP => ADP + dGTP  (cytoplasm)
   Genes: YNK1

38. 2'-Deoxyguanosine 5'-triphosphate diphosphohydrolase (r_4267), EC 3.6.1.9
   dGTP + H2O => dGMP + diphosphate + H+  (cytoplasm)
   Genes: HAM1
   Note: added after new annotation (PR #142)

39. nucleoside-diphosphatase (dGDP) (r_1974)
   dGDP + H2O => dGMP + H+ + phosphate  (cytoplasm)

40. ribonucleotide reductase (r_0974), EC 1.17.4.1
   ADP + H+ + TRX1 => dADP + H2O + TRX1 disulphide  (cytoplasm)
   Genes: RNR1 or RNR4 or RNR3 or RNR2
   Note: alternative MetaNetX ID MNXR137337 (PR #220) | model.S(601,745) curated (PR #222)

41. ribonucleotide reductase (r_0975), EC 1.17.4.1
   ADP + H+ + TRX1 => dADP + H2O + TRX1 disulphide  (nucleus)
   Genes: RNR1 or RNR4 or RNR3 or RNR2
   Note: alternative MetaNetX ID MNXR137337 (PR #220) | model.S(607,746) curated (PR #222)

42. ribonucleotide reductase (r_0978), EC 1.17.4.1
   GDP + H+ + TRX1 => dGDP + H2O + TRX1 disulphide  (cytoplasm)
   Genes: RNR1 or RNR4 or RNR3 or RNR2
   Note: alternative MetaNetX ID MNXR137338 (PR #220) | model.S(601,749) curated (PR #222)

43. ribonucleotide reductase (r_0979), EC 1.17.4.1
   GDP + H+ + TRX1 => dGDP + H2O + TRX1 disulphide  (nucleus)
   Genes: RNR1 or RNR4 or RNR3 or RNR2
   Note: alternative MetaNetX ID MNXR137338 (PR #220) | model.S(607,750) curated (PR #222)

44. ureidoglycolate hydrolase (r_1076), EC 4.3.2.3
   2 H+ + H2O + ureidoglycolic acid => 2 ammonium + CO2 + glyoxylate  (cytoplasm)
   Genes: DAL3
   Evidence: PMID 1776360

45. 5'-nucleotidase (AMP) (r_1613)
   AMP + H2O => adenosine + phosphate  (cytoplasm)

46. adenosine kinase (r_0142), EC 2.7.1.20
   adenosine + ATP => ADP + AMP + H+  (cytoplasm)
   Genes: ADO1

47. adenosine phosphorylase (r_4749), EC 2.4.2.1
   adenosine + phosphate <=> adenine + alpha-D-ribose 1-phosphate(2-)  (cytoplasm)
   Genes: PNP1
   Note: New rxns from databases curation (PR #304)

48. adenine phosphoribosyltransferase (r_0139), EC 2.4.2.7
   adenine + PRPP => AMP + diphosphate  (cytoplasm)
   Genes: APT2 or APT1
   Evidence: PMID 9864350

49. ATP deamination (r_1722)
   ATP + H+ + H2O => ammonium + ITP  (cytoplasm)

50. ADP deamination (r_1724)
   ADP + H+ + H2O => ammonium + IDP  (cytoplasm)

51. nucleoside diphosphate kinase (r_0801), EC 2.7.4.6
   ATP + IDP => ADP + ITP  (cytoplasm)
   Genes: YNK1

52. insosine kinase (r_1850)
   ATP + inosine => ADP + H+ + IMP  (cytoplasm)

53. ADP-ribose pyrophosphatase (EC 3.6.1.13) (ADP-ribose diphosphatase) (ADP-ribose phosphohydrolase) (Adenosine diphosphoribose pyrophosphatase) (ADPR-PPase) (r_4160)
   H2O + ADP-ribose <=> AMP + 2 H+ + D-ribofuranose 5-phosphate  (cytoplasm)
   Genes: YSA1
   Note: added after new annotation (PR #142)

54. nucleoside-triphosphate diphosphohydrolase (r_4265), EC 3.6.1.9
   H2O + ribonucleoside 5'-triphosphate => diphosphate + H+ + ribonucleoside 5'-phosphate  (cytoplasm)
   Genes: HAM1
   Note: added after new annotation (PR #142)

55. dTTP diphosphohydrolase (r_4268), EC 3.6.1.9
   dTTP + H2O => diphosphate + dTMP + H+  (cytoplasm)
   Genes: HAM1
   Note: added after new annotation (PR #142)

56. Inosine triphosphate pyrophosphatase (ITPase) (Inosine triphosphatase) (EC 3.6.1.9) (Hydroxylaminopurine sensitivity protein 1) (Non-canonical purine NTP pyrophosphatase) (Non-standard purine NTP pyrophosphatase) (Nucleoside-triphosphate diphosphatase) (Nucleoside-triphosphate pyrophosphatase) (NTPase) (r_4269)
   H2O + 2'-deoxyribonucleoside 5'-triphosphate <=> diphosphate + H+ + 2'-deoxyribonucleoside 5'-phosphate  (cytoplasm)
   Genes: HAM1
   Note: added after new annotation (PR #142)

57. Polyphosphate phosphohydrolase (r_4333), EC 3.6.1.10, 3.6.1.-, 3.6.1.11
   H2O + polyphosphate <=> H+ + 2 phosphate  (cytoplasm)
   Genes: PPX1 or PPN1
   Note: added after new annotation (PR #142)

58. alkaline phosphatase (r_4345), EC 3.1.3.-
   H2O + guanosine 2'-monophosphate => guanosine + phosphate  (cytoplasm)
   Note: added after the Biolog update (PR #149); metacyc:RXN-14512;guanosine 2'-monophosphate_P Source

59. guanosine kinase (r_1821)
   ATP + guanosine => ADP + GMP + H+  (cytoplasm)

60. Guanosine 3'-phosphate phosphohydrolase (r_4347), EC 3.1.3.6
   H2O + 3'-GMP => guanosine + phosphate  (cytoplasm)
   Note: added after the Biolog update (PR #149); rhea:27862;3'-GMP_P Source

61. adenosine 3'-phosphate phosphohydrolase (r_4376), EC 3.1.3.6
   H2O + 3'-AMP => adenosine + phosphate  (cytoplasm)
   Note: added after the Biolog update (PR #149); rhea:27898;3'-AMP_P Source

62. Triphosphate phosphohydrolase (r_4403), EC 3.6.1.25
   H2O + triphosphate => diphosphate + phosphate  (cytoplasm)
   Genes: PPX1 or PPN1
   Note: added after the Biolog update (PR #149); rhea:14157;triphosphate_P Source

63. alkaline phosphatase (r_4495), EC 3.1.3.-
   adenosine 2'-phosphate + H2O => adenosine + phosphate  (cytoplasm)
   Note: added after the Biolog update (PR #149); rhea:37343;adenosine 2'-phosphate_P Source

64. ureidoglycolate hydrolase (r_4765), EC 4.3.2.3
   ureidoglycolic acid => glyoxylate + urea  (cytoplasm)
   Genes: DAL3
   Note: New rxns from databases curation (PR #304)

65. guanylate cyclase (r_4766), EC 4.6.1.2
   GTP => 3',5'-cyclic GMP + diphosphate  (cytoplasm)
   Genes: CYR1
   Note: New rxns from databases curation (PR #304)

Genes: PDE1, PDE2, ADE6, APT2, APT1, ADO1, CYR1, FAP7, ADK1, ADE13, ADE12, APA2, APA1, GUK1, ADE8, GUA1, IMD2, IMD3, IMD4, ADE16, ADE17, YNK1, FUN12, DNM1, YND1, ADE57, ADE1, ADE2, ADE4, TRX2, RNR1, RNR4, RNR3, RNR2, DAL3, YSA1, HAM1, PPX1, PPN1, PNP1